Pentose phosphate pathway in Edwardsiella tarda FL6-60
Subsystem of AGORA 1.03 Edwardsiella tarda FL6-60, a genome-scale metabolic model of Edwardsiella tarda FL6-60. It holds 23 reactions and 24 genes.

reaction | equation | compartment | EC | gene rule | PMID
5-dehydro-D-gluconate reductase | 5-Dehydro-D-gluconate + H+ + NADPH <=> D-gluconate + NADP+ | cytosol | 1.1.1, 1.1.1.69 | 6666666.59001.peg.1782 | -
D-gluconate:NAPD oxidoreductase | D-gluconate + NADP+ <=> 2-Dehydro-D-gluconate + H+ + NADPH | cytosol | - | 6666666.59001.peg.1360 | -
gluconokinase | ATP + D-gluconate => 6-Phospho-D-gluconate + ADP + H+ | cytosol | 2.7.1.12 | 6666666.59001.peg.107 | -
6-phosphogluconate dehydratase | 6-Phospho-D-gluconate => 2-Dehydro-3-deoxy-D-gluconate 6-phosphate + H2O | cytosol | 4.2.1.12 | 6666666.59001.peg.1395 | -
2-dehydro-3-deoxy-D-gluconate-6-phosphate | 2-Dehydro-3-deoxy-D-gluconate 6-phosphate <=> Glyceraldehyde 3-phosphate + pyruvate | cytosol | - | 6666666.59001.peg.1396 | -
2-Deoxy-D-ribose-5-phosphate acetaldehyde-lyase | 2-deoxy-D-ribose 5-phosphate(2-) <=> acetaldehyde + Glyceraldehyde 3-phosphate | cytosol | - | 6666666.59001.peg.449 | -
Transaldolase | Glyceraldehyde 3-phosphate + Sedoheptulose 7-phosphate <=> D-Erythrose 4-phosphate + D-Fructose 6-phosphate | cytosol | 2.2.1.2 | 6666666.59001.peg.416 or 6666666.59001.peg.532 | -
Sedoheptulose 1,7-bisphosphate D-glyceraldehyde-3-phosphate-lyase | Sedoheptulose 1,7-bisphosphate <=> Dihydroxyacetone phosphate + D-Erythrose 4-phosphate | cytosol | 4.1.2, 4.1.2.13 | 6666666.59001.peg.2804 | -
Transketolase | D-Erythrose 4-phosphate + D-xylulose 5-phosphate(2-) <=> D-Fructose 6-phosphate + Glyceraldehyde 3-phosphate | cytosol | 2.2.1.1 | (6666666.59001.peg.1193 and 6666666.59001.peg.1194) or 6666666.59001.peg.2807 | -
Transketolase | alpha-D-Ribose 5-phosphate + D-xylulose 5-phosphate(2-) <=> Glyceraldehyde 3-phosphate + Sedoheptulose 7-phosphate | cytosol | 2.2.1.1 | (6666666.59001.peg.1193 and 6666666.59001.peg.1194) or 6666666.59001.peg.2807 | -
ATPSedoheptulose 7-phosphate 1-phosphotransferase | ATP + Sedoheptulose 7-phosphate => ADP + H+ + Sedoheptulose 1,7-bisphosphate | cytosol | 2.7.1, 2.7.1.11 | 6666666.59001.peg.3263 | -
Phosphogluconate Dehydrogenase | 6-Phospho-D-gluconate + NADP+ => CO2 + NADPH + D-ribulose 5-phosphate(2-) | cytosol | 1.1.1.351, 1.1.1.44 | 6666666.59001.peg.1162 | -
Ribulose 5-Phosphate 3-Epimerase | D-ribulose 5-phosphate(2-) <=> D-xylulose 5-phosphate(2-) | cytosol | 5.1.3.1 | 6666666.59001.peg.3091 | -
Ribose-5-Phosphate Isomerase | alpha-D-Ribose 5-phosphate <=> D-ribulose 5-phosphate(2-) | cytosol | 5.3.1.6 | 6666666.59001.peg.2799 | -
Deoxyribokinase | ATP + 2-deoxy-D-ribose => 2-deoxy-D-ribose 5-phosphate(2-) + ADP + H+ | cytosol | 2.7.1.15 | 6666666.59001.peg.1690 or 6666666.59001.peg.3324 or 6666666.59001.peg.1859 | -
2-Deoxy-D-Ribose 1-Phosphate 1, 5-Phosphomutase Ec:5.4.2.7 | 2-Deoxy-D-ribose 1-phosphate <=> 2-deoxy-D-ribose 5-phosphate(2-) | cytosol | - | 6666666.59001.peg.451 | -
beta-D-Glucose-6-phosphateNADP+ 1-oxoreductase | beta-D-glucose 6-phosphate + NADP+ <=> 6-phospho-D-glucono-1,5-lactone + H+ + NADPH | cytosol | 1.1.1.363, 1.1.1.49 | 6666666.59001.peg.1393 | -
Glucose 6-Phosphate Dehydrogenase | D-Glucose 6-phosphate + NADP+ <=> 6-phospho-D-glucono-1,5-lactone + H+ + NADPH | cytosol | 1.1.1.363, 1.1.1.49 | 6666666.59001.peg.1393 | -
6-Phosphogluconolactonase | 6-phospho-D-glucono-1,5-lactone + H2O => 6-Phospho-D-gluconate + H+ | cytosol | 3.1.1.31 | 6666666.59001.peg.1394 | -
Phosphopentomutase | alpha-D-Ribose 1-phosphate <=> alpha-D-Ribose 5-phosphate | cytosol | 5.4.2, 5.4.2.2, 5.4.2.7 | 6666666.59001.peg.451 | -
Phosphoribosylpyrophosphate Synthetase | ATP + alpha-D-Ribose 5-phosphate <=> AMP + H+ + 5-Phospho-alpha-D-ribose 1-diphosphate | cytosol | 2.7.6.1 | 6666666.59001.peg.1346 | -
Ribokinase | ATP + D-ribose => ADP + H+ + alpha-D-Ribose 5-phosphate | cytosol | 2.7.1.15 | 6666666.59001.peg.1690 or 6666666.59001.peg.3324 or 6666666.59001.peg.1859 | -
D-Ribulokinase | ATP + D-ribulose => ADP + H+ + D-ribulose 5-phosphate(2-) | cytosol | - | 6666666.59001.peg.3194 | -